Pathway: Degradation of aromatic compounds - Sinorhizobium sp. RAC02
KEGG pathway six01220
Organism: Sinorhizobium sp. RAC02 (Prokaryotes > Bacteria > Alphaproteobacteria > Sinorhizobium)
Derived from the reference map by orthology, which does not show that the pathway is active here.
Class: Pathway map

Microorganisms are known to be capable of degrading diverse chemical substances including man-made chemicals in the environment that are mostly aromatic compounds. This diagram illustrates combination patterns of reaction modules for biodegradation of aromatic compounds, consisting of three main types of ring dihydroxylation modules, followed by meta- or ortho-cleavage modules, together with an optional preprocessing module for converting methyl group to carboxyl group on the aromatic ring.

Catechol ortho-cleavage, catechol => 3-oxoadipate (module M00568, partly present)
1. Catechol => cis,cis-Muconate. Catechol + Oxygen <=> cis,cis-Muconate (R00817, EC 1.13.11.1). Catalysed by catechol 1,2-dioxygenase: BSY16_5914.
2. cis,cis-Muconate => (S)-5-Oxo-2,5-dihydrofuran-2-acetate. Reaction R06989. No gene is listed for this step.
3. (S)-5-Oxo-2,5-dihydrofuran-2-acetate => 2-Oxo-2,3-dihydrofuran-5-acetate. Reaction R06990. No gene is listed for this step.
4. 2-Oxo-2,3-dihydrofuran-5-acetate => 3-Oxoadipate. 2-Oxo-2,3-dihydrofuran-5-acetate + H2O <=> 3-Oxoadipate (R02991, EC 3.1.1.24). Catalysed by 3-oxoadipate enol-lactonase: pcaD (BSY16_2892).

Further reactions
* Catechol => 2-Hydroxymuconate semialdehyde. Catechol + Oxygen <=> 2-Hydroxymuconate semialdehyde (R00816, EC 1.13.11.2). Catalysed by catechol 2,3-dioxygenase: BSY16_1911.
* 2-Hydroxymuconate <=> gamma-Oxalocrotonate (R03966, EC 5.3.2.6). Catalysed by 4-oxalocrotonate tautomerase: dmpI (BSY16_2984), BSY16_334, BSY16_5568, dmpI (BSY16_6116).
* 4-Methylcatechol => 2-Hydroxy-5-methyl-cis,cis-muconic semialdehyde. 4-Methylcatechol + Oxygen <=> 2-Hydroxy-5-methyl-cis,cis-muconic semialdehyde (R05295, EC 1.13.11.2). Catalysed by catechol 2,3-dioxygenase: BSY16_1911.
* 2-Hydroxy-5-methyl-cis,cis-muconate <=> 2-Oxo-5-methyl-cis-muconate (R05389, EC 5.3.2.6). Catalysed by 4-oxalocrotonate tautomerase: dmpI, BSY16_334, BSY16_5568.
* trans-Cinnamate => cis-3-(3-Carboxyethenyl)-3,5-cyclohexadiene-1,2-diol. trans-Cinnamate + Oxygen + NADH + H+ <=> cis-3-(3-Carboxyethenyl)-3,5-cyclohexadiene-1,2-diol + NAD+ (R06783, EC 1.14.12.19). Catalysed by 3-phenylpropionate/trans-cinnamate dioxygenase ferredoxin reductase component: BSY16_219, BSY16_2202, BSY16_4248, BSY16_4858; 3-phenylpropionate/trans-cinnamate dioxygenase ferredoxin component: BSY16_218, BSY16_4253, BSY16_4856.
* Naphthalene => cis-1,2-Dihydronaphthalene-1,2-diol. Naphthalene + Oxygen + NADH + H+ <=> cis-1,2-Dihydronaphthalene-1,2-diol + NAD+ (R02968, EC 1.14.12.12). Catalysed by naphthalene 1,2-dioxygenase ferredoxin reductase component: BSY16_5589.
* 2-Hydroxy-5-carboxymethylmuconate semialdehyde => 5-Carboxymethyl-2-hydroxymuconate. 2-Hydroxy-5-carboxymethylmuconate semialdehyde + NAD+ + H2O <=> 5-Carboxymethyl-2-hydroxymuconate + NADH + H+ (R04418, EC 1.2.1.60). Catalysed by 5-carboxymethyl-2-hydroxymuconic-semialdehyde dehydrogenase: hpaE (BSY16_3675).
* 5-Carboxymethyl-2-hydroxymuconate <=> 5-Carboxy-2-oxohept-3-enedioate (R04379, EC 5.3.3.10). Catalysed by 5-carboxymethyl-2-hydroxymuconate isomerase: BSY16_3676.
* 4-Methylcatechol => 3-Methyl-cis,cis-hexadienedioate. 4-Methylcatechol + Oxygen <=> 3-Methyl-cis,cis-hexadienedioate (R05299, EC 1.13.11.1). Catalysed by catechol 1,2-dioxygenase: BSY16_5914.
* 3,4-Dihydroxybenzoate => 3-Carboxy-cis,cis-muconate. 3,4-Dihydroxybenzoate + Oxygen <=> 3-Carboxy-cis,cis-muconate (R01631, EC 1.13.11.3). Catalysed by protocatechuate 3,4-dioxygenase, alpha subunit: pcaG (BSY16_2889); protocatechuate 3,4-dioxygenase, beta subunit: pcaH (BSY16_2890).
* 3-Carboxy-cis,cis-muconate => 2-Carboxy-2,5-dihydro-5-oxofuran-2-acetate. 2-Carboxy-2,5-dihydro-5-oxofuran-2-acetate <=> 3-Carboxy-cis,cis-muconate (R03307, EC 5.5.1.2). Catalysed by 3-carboxy-cis,cis-muconate cycloisomerase: pcaB (BSY16_2888).
* 2-Carboxy-2,5-dihydro-5-oxofuran-2-acetate => 2-Oxo-2,3-dihydrofuran-5-acetate. 2-Carboxy-2,5-dihydro-5-oxofuran-2-acetate <=> 2-Oxo-2,3-dihydrofuran-5-acetate + CO2 (R03470, EC 4.1.1.44). Catalysed by 4-carboxymuconolactone decarboxylase: pcaC (BSY16_2891), BSY16_4972.
* 4-Hydroxybenzoate => 3,4-Dihydroxybenzoate. 4-Hydroxybenzoate + Oxygen + NADPH + H+ <=> 3,4-Dihydroxybenzoate + NADP+ + H2O (R01298, EC 1.14.13.2). Catalysed by p-hydroxybenzoate 3-monooxygenase: pobA (BSY16_2895).
* 2,3-Dihydroxytoluene => 2-Hydroxy-6-keto-2,4-heptadienoate. 2,3-Dihydroxytoluene + Oxygen <=> 2-Hydroxy-6-keto-2,4-heptadienoate (R04089, EC 1.13.11.2). Catalysed by catechol 2,3-dioxygenase: BSY16_1911.
* Phenol => 4-Hydroxybenzoate. 4-Hydroxybenzoate <=> Phenol + CO2 (R01238, EC 4.1.1.61). Catalysed by flavin prenyltransferase: BSY16_1108, BSY16_4315.
* epsilon-Caprolactone => 6-Hydroxyhexanoic acid. epsilon-Caprolactone + H2O <=> 6-Hydroxyhexanoic acid (R03751, EC 3.1.1.17). Catalysed by gluconolactonase: BSY16_4632, BSY16_5303.
* 4-Hydroxyphenylacetate => 3,4-Dihydroxyphenylacetate. 4-Hydroxyphenylacetate + Oxygen + NADH + H+ <=> 3,4-Dihydroxyphenylacetate + NAD+ + H2O (R02698, EC 1.14.14.9). Catalysed by 4-hydroxyphenylacetate 3-monooxygenase: BSY16_2360, BSY16_3678, BSY16_4601.
* 3-Vinylcatechol => 2-Hydroxy-6-oxoocta-2,4,7-trienoate. 3-Vinylcatechol + Oxygen <=> 2-Hydroxy-6-oxoocta-2,4,7-trienoate (R05404, EC 1.13.11.2). Catalysed by catechol 2,3-dioxygenase: BSY16_1911.
* 2,4-Dichlorophenol => 3,5-Dichlorocatechol. 2,4-Dichlorophenol + Oxygen + NADPH + H+ <=> 3,5-Dichlorocatechol + NADP+ + H2O (R03997, EC 1.14.13.20). Catalysed by 2,4-dichlorophenol 6-monooxygenase: tfdB (BSY16_5886).
* 2-Chloromaleylacetate => 2-Maleylacetate. 2-Chloromaleylacetate + NADH <=> 2-Maleylacetate + NAD+ + Cl- (R05355, EC 1.3.1.32). Catalysed by maleylacetate reductase: macA (BSY16_5880).
* 4-Chlorophenol => 4-Chlorocatechol. 4-Chlorophenol + Oxygen + NADPH + H+ <=> 4-Chlorocatechol + NADP+ + H2O (R05441, EC 1.14.13.20). Catalysed by 2,4-dichlorophenol 6-monooxygenase: tfdB.
* Phenylpropanoate => cis-3-(Carboxy-ethyl)-3,5-cyclo-hexadiene-1,2-diol. Phenylpropanoate + Oxygen + NADH + H+ <=> cis-3-(Carboxy-ethyl)-3,5-cyclo-hexadiene-1,2-diol + NAD+ (R06782, EC 1.14.12.19). Catalysed by 3-phenylpropionate/trans-cinnamate dioxygenase ferredoxin reductase component: BSY16_219, BSY16_2202, BSY16_4248, BSY16_4858; 3-phenylpropionate/trans-cinnamate dioxygenase ferredoxin component: BSY16_218, BSY16_4253, BSY16_4856.
* 1-Methylnaphthalene => cis-1,2-Dihydroxy-1,2-dihydro-8-methylnaphthalene. 1-Methylnaphthalene + Oxygen + NADH + H+ <=> cis-1,2-Dihydroxy-1,2-dihydro-8-methylnaphthalene + NAD+ (R06909, EC 1.14.12.12). Catalysed by naphthalene 1,2-dioxygenase ferredoxin reductase component: BSY16_5589.
* 1-Hydroxymethylnaphthalene => 1-Naphthaldehyde. 1-Hydroxymethylnaphthalene + NAD+ <=> 1-Naphthaldehyde + NADH + H+ (R06917, EC 1.1.1.1). Catalysed by S-(hydroxymethyl)glutathione dehydrogenase / alcohol dehydrogenase: BSY16_1304.
* (2-Naphthyl)methanol => 2-Naphthaldehyde. (2-Naphthyl)methanol + NAD+ <=> 2-Naphthaldehyde + NADH + H+ (R06927, EC 1.1.1.1). Catalysed by S-(hydroxymethyl)glutathione dehydrogenase / alcohol dehydrogenase: BSY16_1304.
* Nitrobenzene => Catechol. Nitrobenzene + Oxygen + NADH + H+ <=> Catechol + Nitrite + NAD+ (R07706, EC 1.14.12.23). Catalysed by naphthalene 1,2-dioxygenase ferredoxin reductase component: BSY16_5589.
* 2-Bromomaleylacetate => 2-Maleylacetate. 2-Bromomaleylacetate + NADH + H+ <=> 2-Maleylacetate + NAD+ + Bromide (R07781, EC 1.3.1.32). Catalysed by maleylacetate reductase: macA.
* 2,4-Dinitrotoluene => 4-Methyl-5-nitrocatechol. 2,4-Dinitrotoluene + NADH + Oxygen + H+ <=> 4-Methyl-5-nitrocatechol + NAD+ + Nitrite (R09233, EC 1.14.12.24). Catalysed by naphthalene 1,2-dioxygenase ferredoxin reductase component: BSY16_5589.
